One subsystem of lane122s000527_megahit (franciscozorrilla/soil_auxo), a genome-scale metabolic model of an organism or community that the file does not name: 11 reactions and 8 genes.
The model file names no subsystems; reactions are grouped by the subsystem or pathway that their identifiers have in BiGG, VMH, KEGG or MetaCyc, so a group may be only a fragment of its pathway.

- H2O + Two linked disacharide pentapeptide and tripeptide murein units (uncrosslinked, middle of chain) => D-Alanine + Two linked disacharide tetrapeptide and tripeptide murein units (uncrosslinked, middle of chain) in the periplasm. Murein D,D-carboxypeptidase (murein5p3p) (periplasm) (EC 3.4.16.4), encoded by k141_37_flag_1_multi_194_0000_len_181245_102.
- 2 Undecaprenyl-diphospho-N-acetylmuramoyl-(N-acetylglucosamine)-L-ala-D-glu-meso-2,6-diaminopimeloyl-D-ala-D-ala [cytosol] => 2 H+ [cytosol] + Two linked disacharide pentapeptide murein units (uncrosslinked, middle of chain) [periplasm] + 2 Undecaprenyl diphosphate [cytosol]. Murein polymerizing transglycosylase, encoded by k141_12_flag_1_multi_188_0000_len_81211_17 or k141_27_flag_1_multi_208_0000_len_83649_64 or k141_32_flag_0_multi_224_9662_len_79701_6 or (k141_12_flag_1_multi_188_0000_len_81211_17 and k141_8_flag_1_multi_206_0000_len_34505_19) or (k141_27_flag_1_multi_208_0000_len_83649_64 and k141_8_flag_1_multi_206_0000_len_34505_19) or (k141_32_flag_0_multi_224_9662_len_79701_6 and k141_8_flag_1_multi_206_0000_len_34505_19).
- Two linked disacharide pentapeptide murein units (uncrosslinked, middle of chain) => D-Alanine + Two disacharide linked murein units, pentapeptide crosslinked tetrapeptide (A2pm->D-ala) (middle of chain) in the periplasm. Murein crosslinking transpeptidase 1A:(A2pm->D-ala) (periplasm), encoded by k141_27_flag_1_multi_208_0000_len_83649_64 or k141_32_flag_0_multi_224_9662_len_79701_6 or k141_37_flag_1_multi_194_0000_len_181245_158 or k141_37_flag_1_multi_194_0000_len_181245_98.
- H2O + Two disacharide linked murein units, pentapeptide crosslinked tetrapeptide (A2pm->D-ala) (middle of chain) => D-Alanine + Two disacharide linked murein units, tetrapeptide corsslinked tetrapeptide (A2pm->D-ala) (middle of chain) in the periplasm. Murein D,D-carboxypeptidase (murein5px4p) (periplasm) (EC 3.4.16.4), encoded by k141_37_flag_1_multi_194_0000_len_181245_102.
- Two linked disacharide pentapeptide murein units (uncrosslinked, middle of chain) => D-Alanyl-D-alanine + Two disacharide linked murein units, pentapeptide corsslinked tripeptide (A2pm->A2pm) (middle of chain) in the periplasm. Murein crosslinking transpeptidase 1B:(A2pm->A2pm) (periplasm), encoded by k141_27_flag_1_multi_208_0000_len_83649_64 or k141_32_flag_0_multi_224_9662_len_79701_6.
- H2O + Two disacharide linked murein units, pentapeptide corsslinked tripeptide (A2pm->A2pm) (middle of chain) => D-Alanyl-D-alanine + Two disacharide linked murein units, tripeptide crosslinked tripeptide (A2pm->A2pm) (middle of chain) in the periplasm. Murein L,D-carboxypeptidase (murein5px3p) (periplasm) (EC 3.4.17.13), no gene assigned.
- H2O + Two linked disacharide pentapeptide murein units (uncrosslinked, middle of chain) => D-Alanine + Two linked disacharide pentapeptide and tetrapeptide murein units (uncrosslinked, middle of chain) in the periplasm. Murein D,D-carboxypeptidase (murein5p5p) (periplasm) (EC 3.4.16.4), encoded by k141_37_flag_1_multi_194_0000_len_181245_102.
- H2O + Two linked disacharide pentapeptide and tetrapeptide murein units (uncrosslinked, middle of chain) => D-Alanine + Two linked disacharide tetrapeptide murein units (uncrosslinked, middle of chain) in the periplasm. Murein D,D-carboxypeptidase (murein5p4p) (periplasm) (EC 3.4.16.4), encoded by k141_37_flag_1_multi_194_0000_len_181245_102.
- Two linked disacharide pentapeptide murein units (uncrosslinked, middle of chain) [periplasm] + Undecaprenyl-diphospho-N-acetylmuramoyl-(N-acetylglucosamine)-L-ala-D-glu-meso-2,6-diaminopimeloyl-D-ala-D-ala [cytosol] => H+ [cytosol] + Three linked disacharide pentapeptide murein units (uncrosslinked, middle of chain) [periplasm] + Undecaprenyl diphosphate [cytosol]. Murein polymerizing transglycosylase 2 (three linked units), encoded by k141_12_flag_1_multi_188_0000_len_81211_17 or k141_27_flag_1_multi_208_0000_len_83649_64 or k141_32_flag_0_multi_224_9662_len_79701_6 or k141_53_flag_1_multi_200_0000_len_127616_16 or (k141_12_flag_1_multi_188_0000_len_81211_17 and k141_8_flag_1_multi_206_0000_len_34505_19) or (k141_27_flag_1_multi_208_0000_len_83649_64 and k141_8_flag_1_multi_206_0000_len_34505_19) or (k141_32_flag_0_multi_224_9662_len_79701_6 and k141_8_flag_1_multi_206_0000_len_34505_19).
- Three linked disacharide pentapeptide murein units (uncrosslinked, middle of chain) => 2 D-Alanine + Three disacharide linked murein units (pentapeptide crosslinked tetrapeptide (A2pm->D-ala) tetrapeptide corsslinked tetrapeptide (A2pm->D-ala)) (middle of chain) in the periplasm. Murein crosslinking transpeptidase 1A:(A2pm->D-ala) (periplasm), encoded by k141_27_flag_1_multi_208_0000_len_83649_64 or k141_32_flag_0_multi_224_9662_len_79701_6 or k141_37_flag_1_multi_194_0000_len_181245_158 or k141_37_flag_1_multi_194_0000_len_181245_98.
- H2O + Three disacharide linked murein units (pentapeptide crosslinked tetrapeptide (A2pm->D-ala) tetrapeptide corsslinked tetrapeptide (A2pm->D-ala)) (middle of chain) => D-Alanine + Three disacharide linked murein units (tetrapeptide crosslinked tetrapeptide (A2pm->D-ala) & tetrapeptide corsslinked tetrapeptide (A2pm->D-ala)) (middle of chain) in the periplasm. Murein D,D-carboxypeptidase (murein5px4px4p) (periplasm) (EC 3.4.16.4), encoded by k141_37_flag_1_multi_194_0000_len_181245_102.

Genes: k141_27_flag_1_multi_208_0000_len_83649_64, k141_32_flag_0_multi_224_9662_len_79701_6, k141_37_flag_1_multi_194_0000_len_181245_158, k141_37_flag_1_multi_194_0000_len_181245_98, k141_37_flag_1_multi_194_0000_len_181245_102, k141_12_flag_1_multi_188_0000_len_81211_17, k141_8_flag_1_multi_206_0000_len_34505_19, k141_53_flag_1_multi_200_0000_len_127616_16

Subsystem: Murein Biosynthesis